One subsystem of AGORA2 Cutibacterium acnes HL059PA1, a genome-scale metabolic model of Cutibacterium acnes HL059PA1, version 2.01: 17 reactions and 24 genes.

reaction | equation | compartment | EC | gene rule | PMID
NAD Kinase | ATP + NAD+ => ADP + H+ + NADP+ | cytosol | 2.7.1.23 | HMPREF9589_RS07890 or WP_002524878.1 | -
NAD kinase (dTTP) | dTTP + NAD+ => dTDP + H+ + NADP+ | cytosol | 2.7.1.23 | HMPREF9589_RS07890 or WP_002524878.1 | -
NADP phosphatase | H2O + NADP+ => NAD+ + phosphate | cytosol | 3.1.3.-, 3.1.3.1, 3.1.3.2 | WP_032500099.1 | -
nicotinamide-nucleotide adenylyltransferase | ATP + H+ + NMN => NAD+ + Diphosphate | cytosol | 2.7.7.1, 2.7.7.18 | (WP_002524863.1 or HMPREF9589_RS00155) or HMPREF9589_RS05240 | -
NMN phosphatase | ADP + H+ + NMN => ATP + N-Ribosylnicotinamide | cytosol | 3.1.3.2 | HMPREF9589_RS09025 | -
Purine-Nucleoside Phosphorylase | phosphate + N-Ribosylnicotinamide <=> H+ + Nicotinamide + alpha-D-Ribose 1-phosphate | cytosol | 2.4.2.-, 2.4.2.1 | HMPREF9589_RS00275 or WP_002519602.1 | -
nicotinamidase | H2O + Nicotinamide => Nicotinate + Ammonium | cytosol | 3.5.1.19 | HMPREF9589_RS05940 or WP_002515543.1 | -
NAPRTase | H+ + Nicotinate + 5-Phospho-alpha-D-ribose 1-diphosphate => Nicotinate D-ribonucleotide + Diphosphate | cytosol | 2.4.2.11 | HMPREF9589_RS00080 or WP_002517652.1 | -
Nicotinate-Nucleotide Adenylyltransferase | ATP + H+ + Nicotinate D-ribonucleotide => Deamino-NAD+ + Diphosphate | cytosol | 2.7.7.1, 2.7.7.18 | 765091.3.1266_4.peg | -
NAD synthase (nh3) | ATP + Deamino-NAD+ + Ammonium => AMP + H+ + NAD+ + Diphosphate | cytosol | 6.3.1.5, 6.3.5.1 | 765091.3.99.peg | -
NAD Synthase (Glutamine-Hydrolysing) | ATP + Deamino-NAD+ + L-glutamine + H2O => AMP + L-glutamate + H+ + NAD+ + Diphosphate | cytosol | 6.3.5.1 | HMPREF9589_RS10610 | -
Nicotinate-nucleotide dimethylbenzimidazole phosphoribosyltransferase | 5,6-Dimethylbenzimidazole + Nicotinate D-ribonucleotide => N1-(5-Phospho-alpha-D-ribosyl)-5,6-dimethylbenzimidazole + H+ + Nicotinate | cytosol | 2.4.2.21 | WP_002524712.1 or HMPREF9589_RS02245 or HMPREF9589_RS05745 | -
nucleotide phosphatase | H+ + Nicotinate + alpha-D-Ribose 1-phosphate <=> Nicotinate D-ribonucleoside + phosphate | cytosol | 2.4.2.1 | HMPREF9589_RS00275 or WP_002519602.1 | -
Nicotinate D-Ribonucleotide Phosphohydrolase | H2O + Nicotinate D-ribonucleotide => Nicotinate D-ribonucleoside + phosphate | cytosol | 3.1.3.-, 3.1.3.5 | HMPREF9589_RS10360 or HMPREF9589_RS10355 | -
Nicotinamide-D-Ribonucleotide Amidohydrolase | H2O + NMN <=> Ammonium + Nicotinate D-ribonucleotide | cytosol | 3.5.1.42 | WP_002517003.1 | -
NAD(P) transhydrogenase (B-specific) | NAD+ + NADPH <=> NADH + NADP+ | cytosol | 1.6.1.1 | HMPREF9589_RS00935 or HMPREF9589_RS00930 | -
NAD(P) transhydrogenase | 2 H+ [extracellular space] + NADH [cytosol] + NADP+ [cytosol] => 2 H+ [cytosol] + NAD+ [cytosol] + NADPH [cytosol] | several | 1.6.1.1 | HMPREF9589_RS00935 and HMPREF9589_RS00930 | -

Genes: HMPREF9589_RS07890, WP_002524878.1, WP_032500099.1, 765091.3.99.peg, HMPREF9589_RS10610, HMPREF9589_RS00080, WP_002517652.1, WP_002524863.1, HMPREF9589_RS00155, HMPREF9589_RS05240, HMPREF9589_RS09025, HMPREF9589_RS05940, WP_002515543.1, 765091.3.1266_4.peg, WP_002524712.1, HMPREF9589_RS02245, HMPREF9589_RS05745, HMPREF9589_RS00275, WP_002519602.1, HMPREF9589_RS10360, HMPREF9589_RS10355, HMPREF9589_RS00935, HMPREF9589_RS00930, WP_002517003.1

Subsystem: NAD metabolism